Path2Models BMID000000140224: Penicillin and cephalosporin biosynthesis
Organism: Polynucleobacter necessarius subsp. asymbioticus (strain DSM 18221 / CIP 109841 / QLW-P1DMWA-1)
1 reaction and 1 gene.
The model assigns no subsystems; reactions are grouped by the KEGG pathway of their KEGG reaction, so a group may be only a fragment of its pathway. Arrows are two-way because the pipeline did not curate directions.

1. Penicillin amidohydrolase, EC 3.5.1.11
   H2O + penicillin ⇌ 6-aminopenicillanic acid zwitterion + fatty acid anion  (intracellular)
   Genes: PNUC_RS06050 [Pnuc_1150]
   KEGG R02170